Reactions with no subsystem in Streptococcus pneumoniae GA47794
Subsystem of AGORA2 Streptococcus pneumoniae GA47794, a genome-scale metabolic model of Streptococcus pneumoniae GA47794, version 2.01. It holds 4 reactions and 5 genes.

1. ATP synthase (four protons for one ATP) (ATPS4), EC 3.6.3.14
   ADP [cytosol] + 4 H+ [extracellular space] + phosphate [cytosol] -> ATP [cytosol] + H2O [cytosol] + 3 H+ [cytosol]
   Genes: CN84_RS09870 and unknown gene and CN84_RS09880 and unknown genes and CN84_RS09875 and CN84_RS09865 and CN84_RS09860 and unknown gene

2. Trimethylamine N-oxide reductase (menaquinol 8) (TMAOR1), EC 1.6.6.9
   H+ + Menaquinol 8 + Trimethylamine N-oxide -> H2O + Menaquinone 8 + trimethylamine  (cytosol)

3. bio1
   0.0079397 10-Formyltetrahydrofolate + 0.0079397 2-Demethylmenaquinone 8 + 0.0079397 5-Methyltetrahydrofolate + 0.0079397 acyl carrier protein + 0.0018061 Peptidoglycan polymer (n subunits) + 0.0079397 Adenosylcobalamin + 0.0018061 Anteisoheptadecanoyllipoteichoic acid (n=24), linked, unsubstituted + 0.0018061 Anteisoheptadecanoyllipoteichoic acid (n=24), linked, N-acetyl-D-glucosamine + 0.0018061 Anteisoheptadecanoyllipoteichoic acid (n=24), linked, D-alanine substituted + 0.0018061 Anteisoheptadecanoyllipoteichoic acid (n=24), linked, glucose substituted + 0.26756 L-alanine + 0.0079397 S-Adenosyl-L-methionine + 0.1934 L-arginine + 0.14833 L-asparagine + 0.14833 L-aspartate + 41.2914 ATP + 0.0079397 calcium(2+) + 0.0079397 Chloride + 0.0085871 cardiolipin (tetraoctadecanoyl, n-C18:0) + 0.0085871 cardiolipin (14-methyl-hexadecanoyl, anteiso-C17) + 0.0085871 cardiolipin (15-methyl-hexadecanoyl, iso-C17) + 0.0079397 CoA + 0.0079397 Co2+ + 0.026124 CTP + 0.0079397 Cu2+ + 0.056954 L-cysteine + 0.016233 dATP + 0.010643 dCTP + 0.010643 dGTP + DNA replication + 0.016233 dTTP + 0.0079397 FAD + 0.0079397 Fe2+ + 0.0079397 Fe3+ + 0.261 L-glutamine + 0.261 L-glutamate + 0.40933 Glycine + 0.0018061 glycerol teichoic acid (n=45), linked, unsubstituted + 0.0018061 glycerol teichoic acid (n=45), linked, D-ala substituted + 0.0018061 glycerol teichoic acid (n=45), linked, glucose substituted + 0.0079397 Reduced glutathione + 0.042403 GTP + 41.257 H+ + 0.081948 L-histidine + 0.0018061 Isoheptadecanoyllipoteichoic acid (n=24), linked, unsubstituted + 0.0018061 Isoheptadecanoyllipoteichoic acid (n=24), linked, N-acetyl-D-glucosamine + 0.0018061 Isoheptadecanoyllipoteichoic acid (n=24), linked, D-alanine substituted + 0.0018061 Isoheptadecanoyllipoteichoic acid (n=24), linked, glucose substituted + 0.27043 L-isoleucine + 0.0079397 potassium + 0.34746 L-leucine + 0.3237 L-lysine + 0.1135 L-methionine + 0.0079397 magnesium + 0.0079397 Mn2+ + 0.0079397 Menaquinone 8 + 0.0079397 NAD+ + 0.0079397 NADP+ + 0.0085871 phosphatidylethanolamine (dioctadecanoyl, n-C18:0) + 0.0085871 Phosphatidylethanolamine (14-methyl-hexadecanoyl, anteiso-C17) + 0.0085871 Phosphatidylethanolamine (15-methyl-hexadecanoyl, iso-C17) + 0.0085871 Phosphatidylglycerol (dioctadecanoyl, n-C18:0) + 0.0085871 Phosphatidylglycerol (14-methyl-hexadecanoyl, anteiso-C17) + 0.0085871 Phosphatidylglycerol (15-methyl-hexadecanoyl, iso-C17) + 0.17619 L-phenylalanine + 0.0079397 Protoheme + 0.16103 L-proline + Protein biosynthesis + 0.0079397 Putrescine + 0.0079397 Pyridoxal 5-phosphate + 0.0079397 Ubiquinone-8 + 0.0079397 Riboflavin + RNA transcription + 0.21675 L-serine + 0.0079397 Siroheme + 0.0079397 sulfate + 0.0079397 Spermidine + 0.0018061 Stearoyllipoteichoic acid (n=24), linked, unsubstituted + 0.0018061 Stearoyllipoteichoic acid (n=24), linked, N-acetyl-D-glucosamine + 0.0018061 Stearoyllipoteichoic acid (n=24), linked, D-alanine substituted + 0.0018061 Stearoyllipoteichoic acid (n=24), linked, glucose substituted + 0.0018061 minor teichoic acid (acetylgalactosamine glucose phosphate, n=30) + 0.0079397 5,6,7,8-Tetrahydrofolate + 0.0079397 Thiamine diphosphate + 0.18684 L-threonine + 0.054496 L-tryptophan + 0.11104 L-tyrosine + 0.0018061 Undecaprenyl diphosphate + 0.028225 UTP + 0.30772 L-valine + 0.0079397 Zinc -> 0.0072242 Peptidoglycan polymer (n-1 subunits) + 41.257 ADP + 0.0079397 apoprotein + Produced biomass + 0.0079397 Cobinamide + 0.0079397 5,6-Dimethylbenzimidazole + 45.354 H2O + 41.2491 phosphate + 0.1849 Diphosphate  (cytosol)

4. Trimethylamine N-oxide reductase (demethylmenaquinol 8) (TMAOR2), EC 1.6.6.9
   2-Demethylmenaquinol 8 + H+ + Trimethylamine N-oxide -> 2-Demethylmenaquinone 8 + H2O + trimethylamine  (cytosol)